Gut microbiome atlas model msp_1584: Cysteine and methionine metabolism
Organism: Pseudoflavonifractor capillosus (metagenomic species pangenome msp_1584)
21 reactions.
The model file names no subsystems; reactions are grouped by the subsystem or pathway that their identifiers have in BiGG, VMH, KEGG or MetaCyc, so a group may be only a fragment of its pathway.

1. serine O-acetyltransferase (rxn00423), EC 2.3.1.30
   Acetyl-CoA + L-Serine → CoA + O-Acetyl-L-serine  (cytosol)

2. O3-Acetyl-L-serine acetate-lyase (adding hydrogen sulfide) (rxn00649), EC 2.5.1.47, 2.5.1.65, 4.2.99.8
   H2S + O-Acetyl-L-serine → Acetate + H+ + L-Cysteine  (cytosol)

3. O-Acetyl-L-homoserine succinate-lyase (adding cysteine) (rxn02302), EC 2.5.1.49, 4.2.99.9
   L-Cysteine + O-Acetyl-L-homoserine ⇌ Acetate + Cystathionine  (cytosol)

4. L-Cysteine L-homocysteine-lyase (deaminating) (rxn00566), EC 4.1.99.1, 4.4.1.1, 4.4.1.8
   H2O + L-Cysteine → NH3 + Pyruvate + H2S  (cytosol)

5. L-Cystine Lysteine-lyase (deaminating) (rxn01735), EC 4.4.1.1, 4.4.1.8
   H2O + L-Cystine ⇌ NH3 + Pyruvate + Thiocysteine  (cytosol)

6. O-Acetyl-L-homoserine acetate-lyase (adding methanethiol) (rxn00952), EC 2.5.1.49, 4.2.99.8, 4.2.99.10
   H2S + O-Acetyl-L-homoserine → Acetate + H+ + Homocysteine  (cytosol)

7. S-Adenosyl-L-homocysteine hydrolase (rxn00141), EC 3.3.1.1
   Adenosine + Homocysteine → H2O + S-Adenosyl-homocysteine  (cytosol)

8. S-Adenosyl-L-homocysteine homocysteinylribohydrolase (rxn00143), EC 3.2.2.9
   H2O + S-Adenosyl-homocysteine ⇌ Adenine + S-Ribosylhomocysteine  (cytosol)

9. 5-Methyltetrahydrofolate:L-homocysteine S-methyltransferase (rxn00693), EC 2.1.1.13, 2.1.1.14
   5-Methyltetrahydrofolate + Homocysteine → L-Methionine + Tetrahydrofolate  (cytosol)

10. ATP:L-methione S-adenosyltransferase (rxn00126), EC 2.5.1.6
   H2O + ATP + L-Methionine ⇌ Phosphate + PPi + S-Adenosyl-L-methionine  (cytosol)

11. L-Methionine methanethiol-lyase (deaminating) (rxn00456), EC 4.4.1.11
   H2O + L-Methionine ⇌ NH3 + 2-Oxobutyrate + MTTL  (cytosol)

12. L-Cysteine:oxygen oxidoreductase (rxn00645), EC 1.13.11.20
   O2 + L-Cysteine → H+ + 3-Sulfinoalanine  (cytosol)

13. L-Cysteine:2-oxoglutarate aminotransferase (rxn00647), EC 2.6.1.3, 2.6.1.1
   2-Oxoglutarate + L-Cysteine ⇌ L-Glutamate + Mercaptopyruvate  (cytosol)

14. L-Cysteate:2-oxoglutarate aminotransferase (rxn01757), EC 2.6.1.1
   2-Oxoglutarate + L-Cysteate ⇌ L-Glutamate + 3-Sulfopyruvate  (cytosol)

15. 3-Sulfino-L-alanine:2-oxoglutarate aminotransferase (rxn01906), EC 2.6.1.1
   L-Glutamate + 3-Sulfinopyruvate → 2-Oxoglutarate + 3-Sulfinoalanine  (cytosol)

16. 3-Mercaptolactate:NAD+ oxidoreductase (rxn02228), EC 1.1.1.27
   NADH + H+ + Mercaptopyruvate → NAD + 3-Mercaptolactate  (cytosol)

17. L-Serine hydro-lyase (deaminating) (rxn00426), EC 4.3.1.17
   L-Serine ⇌ H2O + Dehydroalanine  (cytosol)

18. Acetyl-CoA:L-homoserine O-acetyltransferase (rxn01303), EC 2.3.1.31
   Acetyl-CoA + L-Homoserine → CoA + O-Acetyl-L-homoserine  (cytosol)

19. O-Acetyl-L-homoserine acetate-lyase (adding methanethiol) (rxn06078), EC 2.5.1.49
   H2S2O3 + O-Acetyl-L-homoserine + trdrd → Acetate + Sulfite + Homocysteine + trdox  (cytosol)

20. Succinyl-CoA:L-homoserine O-succinyltransferase (rxn01304), EC 2.3.1.46
   Succinyl-CoA + L-Homoserine → CoA + O-Succinyl-L-homoserine  (cytosol)

21. L-cysteate bisulfite-lyase (deaminating) (rxn07450), EC 4.4.1.25
   H2O + L-Cysteate → NH3 + Pyruvate + Sulfite  (cytosol)